One subsystem of E_coli_K12_iJO1366 (ankueken/SCC), a genome-scale metabolic model of an organism or community that the file does not name: 685 reactions and 30 genes (part 1 of 4).

- 2-Acyl-sn-glycero-3-phosphoethanolamine (n-C12:0) [cytosol] + ATP [cytosol] + Dodecanoate (n-C12:0) [cytosol] + Enzyme_GPR_1134 → Enzyme_GPR_1134_complex. 2-acyl-glycerophospho-ethanolamine acyltransferase (n-C12:0)_k1 (EC 2.3.1.40), encoded by b2836.
- Enzyme_GPR_1134_complex → 2-Acyl-sn-glycero-3-phosphoethanolamine (n-C12:0) [cytosol] + ATP [cytosol] + Dodecanoate (n-C12:0) [cytosol] + Enzyme_GPR_1134. 2-acyl-glycerophospho-ethanolamine acyltransferase (n-C12:0)_k1 (EC 2.3.1.40), encoded by b2836.
- 2-Acyl-sn-glycero-3-phosphoethanolamine (n-C12:0) [cytosol] + H2O [cytosol] + Enzyme_GPR_1273 → Enzyme_GPR_1273_complex. Lysophospholipase L2 (2-acylglycerophosphoethanolamine, n-C12:0)_k1 (EC 3.1.1.5), encoded by b3825.
- Enzyme_GPR_1273_complex → 2-dodecanoyl-sn-glycerol 3-phosphate [cytosol] + H2O [cytosol] + Enzyme_GPR_1273. Lysophospholipase L2 (2-acylglycerophosphotidate, n-C12:0)_k1 (EC 3.1.1.5), encoded by b3825.
- 2-dodecanoyl-sn-glycerol 3-phosphate [cytosol] + H2O [cytosol] + Enzyme_GPR_1273 → Enzyme_GPR_1273_complex. Lysophospholipase L2 (2-acylglycerophosphotidate, n-C12:0)_k1 (EC 3.1.1.5), encoded by b3825.
- Enzyme_GPR_1273_complex → Dodecanoate (n-C12:0) [cytosol] + Glycerol 3-phosphate [cytosol] + 2 H+ [cytosol] + Enzyme_GPR_1273. Lysophospholipase L2 (2-acylglycerophosphotidate, n-C12:0)_k2 (EC 3.1.1.5), encoded by b3825.
- 2-tetradecanoyl-sn-glycerol 3-phosphate [cytosol] + H2O [cytosol] + Enzyme_GPR_1273 → Enzyme_GPR_1273_complex. Lysophospholipase L2 (2-acylglycerophosphotidate, n-C14:0)_k1 (EC 3.1.1.5), encoded by b3825.
- Enzyme_GPR_1273_complex → 2-tetradecanoyl-sn-glycerol 3-phosphate [cytosol] + H2O [cytosol] + Enzyme_GPR_1273. Lysophospholipase L2 (2-acylglycerophosphotidate, n-C14:0)_k1 (EC 3.1.1.5), encoded by b3825.
- 2-tetradec-7-enoyl-sn-glycerol 3-phosphate [cytosol] + H2O [cytosol] + Enzyme_GPR_1273 → Enzyme_GPR_1273_complex. Lysophospholipase L2 (2-acylglycerophosphotidate, n-C14:1)_k1 (EC 3.1.1.5), encoded by b3825.
- Enzyme_GPR_1273_complex → Glycerol 3-phosphate [cytosol] + 2 H+ [cytosol] + tetradecanoate (n-C14:0) [cytosol] + Enzyme_GPR_1273. Lysophospholipase L2 (2-acylglycerophosphotidate, n-C14:0)_k2 (EC 3.1.1.5), encoded by b3825.
- 2-hexadecanoyl-sn-glycerol 3-phosphate [cytosol] + H2O [cytosol] + Enzyme_GPR_1273 → Enzyme_GPR_1273_complex. Lysophospholipase L2 (2-acylglycerophosphotidate, n-C16:0)_k1 (EC 3.1.1.5), encoded by b3825.
- Enzyme_GPR_1273_complex → 2-tetradec-7-enoyl-sn-glycerol 3-phosphate [cytosol] + H2O [cytosol] + Enzyme_GPR_1273. Lysophospholipase L2 (2-acylglycerophosphotidate, n-C14:1)_k1 (EC 3.1.1.5), encoded by b3825.
- 2-hexadec-9-enoyl-sn-glycerol 3-phosphate [cytosol] + H2O [cytosol] + Enzyme_GPR_1273 → Enzyme_GPR_1273_complex. Lysophospholipase L2 (2-acylglycerophosphotidate, n-C16:1)_k1 (EC 3.1.1.5), encoded by b3825.
- Enzyme_GPR_1273_complex → Glycerol 3-phosphate [cytosol] + 2 H+ [cytosol] + tetradecenoate (n-C14:1) [cytosol] + Enzyme_GPR_1273. Lysophospholipase L2 (2-acylglycerophosphotidate, n-C14:1)_k2 (EC 3.1.1.5), encoded by b3825.
- 2-octadecanoyl-sn-glycerol 3-phosphate [cytosol] + H2O [cytosol] + Enzyme_GPR_1273 → Enzyme_GPR_1273_complex. Lysophospholipase L2 (2-acylglycerophosphotidate, n-C18:0)_k1 (EC 3.1.1.5), encoded by b3825.
- Enzyme_GPR_1273_complex → 2-hexadecanoyl-sn-glycerol 3-phosphate [cytosol] + H2O [cytosol] + Enzyme_GPR_1273. Lysophospholipase L2 (2-acylglycerophosphotidate, n-C16:0)_k1 (EC 3.1.1.5), encoded by b3825.
- 2-octadec-11-enoyl-sn-glycerol 3-phosphate [cytosol] + H2O [cytosol] + Enzyme_GPR_1273 → Enzyme_GPR_1273_complex. Lysophospholipase L2 (2-acylglycerophosphotidate, n-C18:1)_k1 (EC 3.1.1.5), encoded by b3825.
- Enzyme_GPR_1273_complex → Glycerol 3-phosphate [cytosol] + 2 H+ [cytosol] + Hexadecanoate (n-C16:0) [cytosol] + Enzyme_GPR_1273. Lysophospholipase L2 (2-acylglycerophosphotidate, n-C16:0)_k2 (EC 3.1.1.5), encoded by b3825.
- 2-Acyl-sn-glycero-3-phosphoethanolamine (n-C14:0) [cytosol] + H2O [cytosol] + Enzyme_GPR_1273 → Enzyme_GPR_1273_complex. Lysophospholipase L2 (2-acylglycerophosphoethanolamine, n-C14:0)_k1 (EC 3.1.1.5), encoded by b3825.
- Enzyme_GPR_1273_complex → 2-hexadec-9-enoyl-sn-glycerol 3-phosphate [cytosol] + H2O [cytosol] + Enzyme_GPR_1273. Lysophospholipase L2 (2-acylglycerophosphotidate, n-C16:1)_k1 (EC 3.1.1.5), encoded by b3825.
- 2-Acyl-sn-glycero-3-phosphoethanolamine (n-C14:1) [cytosol] + H2O [cytosol] + Enzyme_GPR_1273 → Enzyme_GPR_1273_complex. Lysophospholipase L2 (2-acylglycerophosphoethanolamine, n-C14:1)_k1 (EC 3.1.1.5), encoded by b3825.
- Enzyme_GPR_1273_complex → Glycerol 3-phosphate [cytosol] + 2 H+ [cytosol] + Hexadecenoate (n-C16:1) [cytosol] + Enzyme_GPR_1273. Lysophospholipase L2 (2-acylglycerophosphotidate, n-C16:1)_k2 (EC 3.1.1.5), encoded by b3825.
- 2-Acyl-sn-glycero-3-phosphoethanolamine (n-C16:0) [cytosol] + H2O [cytosol] + Enzyme_GPR_1273 → Enzyme_GPR_1273_complex. Lysophospholipase L2 (2-acylglycerophosphoethanolamine, n-C16:0)_k1 (EC 3.1.1.5), encoded by b3825.
- Enzyme_GPR_1273_complex → 2-octadecanoyl-sn-glycerol 3-phosphate [cytosol] + H2O [cytosol] + Enzyme_GPR_1273. Lysophospholipase L2 (2-acylglycerophosphotidate, n-C18:0)_k1 (EC 3.1.1.5), encoded by b3825.
- 2-Acyl-sn-glycero-3-phosphoethanolamine (n-C16:1) [cytosol] + H2O [cytosol] + Enzyme_GPR_1273 → Enzyme_GPR_1273_complex. Lysophospholipase L2 (2-acylglycerophosphoethanolamine, n-C16:1)_k1 (EC 3.1.1.5), encoded by b3825.
- Enzyme_GPR_1273_complex → Glycerol 3-phosphate [cytosol] + 2 H+ [cytosol] + octadecanoate (n-C18:0) [cytosol] + Enzyme_GPR_1273. Lysophospholipase L2 (2-acylglycerophosphotidate, n-C18:0)_k2 (EC 3.1.1.5), encoded by b3825.
- 2-Acyl-sn-glycero-3-phosphoethanolamine (n-C18:0) [cytosol] + H2O [cytosol] + Enzyme_GPR_1273 → Enzyme_GPR_1273_complex. Lysophospholipase L2 (2-acylglycerophosphoethanolamine, n-C18:0)_k1 (EC 3.1.1.5), encoded by b3825.
- Enzyme_GPR_1273_complex → 2-octadec-11-enoyl-sn-glycerol 3-phosphate [cytosol] + H2O [cytosol] + Enzyme_GPR_1273. Lysophospholipase L2 (2-acylglycerophosphotidate, n-C18:1)_k1 (EC 3.1.1.5), encoded by b3825.
- 2-Acyl-sn-glycero-3-phosphoethanolamine (n-C18:1) [cytosol] + H2O [cytosol] + Enzyme_GPR_1273 → Enzyme_GPR_1273_complex. Lysophospholipase L2 (2-acylglycerophosphoethanolamine, n-C18:1)_k1 (EC 3.1.1.5), encoded by b3825.
- Enzyme_GPR_1273_complex → Glycerol 3-phosphate [cytosol] + 2 H+ [cytosol] + octadecenoate (n-C18:1) [cytosol] + Enzyme_GPR_1273. Lysophospholipase L2 (2-acylglycerophosphotidate, n-C18:1)_k2 (EC 3.1.1.5), encoded by b3825.
- 2-Acyl-sn-glycero-3-phosphoglycerol (n-C12:0) [cytosol] + H2O [cytosol] + Enzyme_GPR_1273 → Enzyme_GPR_1273_complex. Lysophospholipase L2 (2-acylglycerophosphoglycerol, n-C12:0)_k1 (EC 3.1.1.5), encoded by b3825.
- Enzyme_GPR_1273_complex → 2-Acyl-sn-glycero-3-phosphoethanolamine (n-C12:0) [cytosol] + H2O [cytosol] + Enzyme_GPR_1273. Lysophospholipase L2 (2-acylglycerophosphoethanolamine, n-C12:0)_k1 (EC 3.1.1.5), encoded by b3825.
- 2-Acyl-sn-glycero-3-phosphoglycerol (n-C14:0) [cytosol] + H2O [cytosol] + Enzyme_GPR_1273 → Enzyme_GPR_1273_complex. Lysophospholipase L2 (2-acylglycerophosphoglycerol, n-C14:0)_k1 (EC 3.1.1.5), encoded by b3825.
- Enzyme_GPR_1273_complex → Dodecanoate (n-C12:0) [cytosol] + sn-Glycero-3-phosphoethanolamine [cytosol] + H+ [cytosol] + Enzyme_GPR_1273. Lysophospholipase L2 (2-acylglycerophosphoethanolamine, n-C12:0)_k2 (EC 3.1.1.5), encoded by b3825.
- 2-Acyl-sn-glycero-3-phosphoglycerol (n-C14:1) [cytosol] + H2O [cytosol] + Enzyme_GPR_1273 → Enzyme_GPR_1273_complex. Lysophospholipase L2 (2-acylglycerophosphoglycerol, n-C14:1)_k1 (EC 3.1.1.5), encoded by b3825.
- Enzyme_GPR_1273_complex → 2-Acyl-sn-glycero-3-phosphoethanolamine (n-C14:0) [cytosol] + H2O [cytosol] + Enzyme_GPR_1273. Lysophospholipase L2 (2-acylglycerophosphoethanolamine, n-C14:0)_k1 (EC 3.1.1.5), encoded by b3825.
- 2-Acyl-sn-glycero-3-phosphoethanolamine (n-C14:0) [cytosol] + ATP [cytosol] + tetradecanoate (n-C14:0) [cytosol] + Enzyme_GPR_1134 → Enzyme_GPR_1134_complex. 2-acyl-glycerophospho-ethanolamine acyltransferase (n-C14:0)_k1 (EC 2.3.1.40), encoded by b2836.
- Enzyme_GPR_1134_complex → AMP [cytosol] + phosphatidylethanolamine (didodecanoyl, n-C12:0) [cytosol] + Diphosphate [cytosol] + Enzyme_GPR_1134. 2-acyl-glycerophospho-ethanolamine acyltransferase (n-C12:0)_k2 (EC 2.3.1.40), encoded by b2836.
- 2-Acyl-sn-glycero-3-phosphoethanolamine (n-C14:1) [cytosol] + ATP [cytosol] + tetradecenoate (n-C14:1) [cytosol] + Enzyme_GPR_1134 → Enzyme_GPR_1134_complex. 2-acyl-glycerophospho-ethanolamine acyltransferase (n-C14:1)_k1 (EC 2.3.1.40), encoded by b2836.
- Enzyme_GPR_1134_complex → 2-Acyl-sn-glycero-3-phosphoethanolamine (n-C14:0) [cytosol] + ATP [cytosol] + tetradecanoate (n-C14:0) [cytosol] + Enzyme_GPR_1134. 2-acyl-glycerophospho-ethanolamine acyltransferase (n-C14:0)_k1 (EC 2.3.1.40), encoded by b2836.
- 2-Acyl-sn-glycero-3-phosphoethanolamine (n-C16:0) [cytosol] + ATP [cytosol] + Hexadecanoate (n-C16:0) [cytosol] + Enzyme_GPR_1134 → Enzyme_GPR_1134_complex. 2-acyl-glycerophospho-ethanolamine acyltransferase (n-C16:0)_k1 (EC 2.3.1.40), encoded by b2836.
- Enzyme_GPR_1134_complex → AMP [cytosol] + phosphatidylethanolamine (ditetradecanoyl, n-C14:0) [cytosol] + Diphosphate [cytosol] + Enzyme_GPR_1134. 2-acyl-glycerophospho-ethanolamine acyltransferase (n-C14:0)_k2 (EC 2.3.1.40), encoded by b2836.
- 2-Acyl-sn-glycero-3-phosphoethanolamine (n-C16:1) [cytosol] + ATP [cytosol] + Hexadecenoate (n-C16:1) [cytosol] + Enzyme_GPR_1134 → Enzyme_GPR_1134_complex. 2-acyl-glycerophospho-ethanolamine acyltransferase (n-C16:1)_k1 (EC 2.3.1.40), encoded by b2836.
- Enzyme_GPR_1134_complex → 2-Acyl-sn-glycero-3-phosphoethanolamine (n-C14:1) [cytosol] + ATP [cytosol] + tetradecenoate (n-C14:1) [cytosol] + Enzyme_GPR_1134. 2-acyl-glycerophospho-ethanolamine acyltransferase (n-C14:1)_k1 (EC 2.3.1.40), encoded by b2836.
- 2-Acyl-sn-glycero-3-phosphoethanolamine (n-C18:0) [cytosol] + ATP [cytosol] + octadecanoate (n-C18:0) [cytosol] + Enzyme_GPR_1134 → Enzyme_GPR_1134_complex. 2-acyl-glycerophospho-ethanolamine acyltransferase (n-C18:0)_k1 (EC 2.3.1.40), encoded by b2836.
- Enzyme_GPR_1134_complex → AMP [cytosol] + phosphatidylethanolamine (ditetradec-7-enoyl, n-C14:1) [cytosol] + Diphosphate [cytosol] + Enzyme_GPR_1134. 2-acyl-glycerophospho-ethanolamine acyltransferase (n-C14:1)_k2 (EC 2.3.1.40), encoded by b2836.
- 2-Acyl-sn-glycero-3-phosphoethanolamine (n-C18:1) [cytosol] + ATP [cytosol] + octadecenoate (n-C18:1) [cytosol] + Enzyme_GPR_1134 → Enzyme_GPR_1134_complex. 2-acyl-glycerophospho-ethanolamine acyltransferase (n-C18:1)_k1 (EC 2.3.1.40), encoded by b2836.
- Enzyme_GPR_1134_complex → 2-Acyl-sn-glycero-3-phosphoethanolamine (n-C16:0) [cytosol] + ATP [cytosol] + Hexadecanoate (n-C16:0) [cytosol] + Enzyme_GPR_1134. 2-acyl-glycerophospho-ethanolamine acyltransferase (n-C16:0)_k1 (EC 2.3.1.40), encoded by b2836.
- 2-Acyl-sn-glycero-3-phosphoglycerol (n-C12:0) [cytosol] + ATP [cytosol] + Dodecanoate (n-C12:0) [cytosol] + Enzyme_GPR_1134 → Enzyme_GPR_1134_complex. 2-acyl-glycerophospho-glycerol acyltransferase (n-C12:0)_k1 (EC 2.3.1.40), encoded by b2836.
- Enzyme_GPR_1134_complex → AMP [cytosol] + phosphatidylethanolamine (dihexadecanoyl, n-C16:0) [cytosol] + Diphosphate [cytosol] + Enzyme_GPR_1134. 2-acyl-glycerophospho-ethanolamine acyltransferase (n-C16:0)_k2 (EC 2.3.1.40), encoded by b2836.
- 2-Acyl-sn-glycero-3-phosphoglycerol (n-C14:0) [cytosol] + ATP [cytosol] + tetradecanoate (n-C14:0) [cytosol] + Enzyme_GPR_1134 → Enzyme_GPR_1134_complex. 2-acyl-glycerophospho-glycerol acyltransferase (n-C14:0)_k1 (EC 2.3.1.40), encoded by b2836.
- Enzyme_GPR_1134_complex → 2-Acyl-sn-glycero-3-phosphoethanolamine (n-C16:1) [cytosol] + ATP [cytosol] + Hexadecenoate (n-C16:1) [cytosol] + Enzyme_GPR_1134. 2-acyl-glycerophospho-ethanolamine acyltransferase (n-C16:1)_k1 (EC 2.3.1.40), encoded by b2836.
- 2-Acyl-sn-glycero-3-phosphoglycerol (n-C14:1) [cytosol] + ATP [cytosol] + tetradecenoate (n-C14:1) [cytosol] + Enzyme_GPR_1134 → Enzyme_GPR_1134_complex. 2-acyl-glycerophospho-glycerol acyltransferase (n-C14:1)_k1 (EC 2.3.1.40), encoded by b2836.
- Enzyme_GPR_1134_complex → AMP [cytosol] + phosphatidylethanolamine (dihexadec-9enoyl, n-C16:1) [cytosol] + Diphosphate [cytosol] + Enzyme_GPR_1134. 2-acyl-glycerophospho-ethanolamine acyltransferase (n-C16:1)_k2 (EC 2.3.1.40), encoded by b2836.
- 2-Acyl-sn-glycero-3-phosphoglycerol (n-C16:0) [cytosol] + ATP [cytosol] + Hexadecanoate (n-C16:0) [cytosol] + Enzyme_GPR_1134 → Enzyme_GPR_1134_complex. 2-acyl-glycerophospho-glycerol acyltransferase (n-C16:0)_k1 (EC 2.3.1.40), encoded by b2836.
- Enzyme_GPR_1134_complex → 2-Acyl-sn-glycero-3-phosphoethanolamine (n-C18:0) [cytosol] + ATP [cytosol] + octadecanoate (n-C18:0) [cytosol] + Enzyme_GPR_1134. 2-acyl-glycerophospho-ethanolamine acyltransferase (n-C18:0)_k1 (EC 2.3.1.40), encoded by b2836.
- 2-Acyl-sn-glycero-3-phosphoglycerol (n-C16:1) [cytosol] + ATP [cytosol] + Hexadecenoate (n-C16:1) [cytosol] + Enzyme_GPR_1134 → Enzyme_GPR_1134_complex. 2-acyl-glycerophospho-glycerol acyltransferase (n-C16:1)_k1 (EC 2.3.1.40), encoded by b2836.
- Enzyme_GPR_1134_complex → AMP [cytosol] + phosphatidylethanolamine (dioctadecanoyl, n-C18:0) [cytosol] + Diphosphate [cytosol] + Enzyme_GPR_1134. 2-acyl-glycerophospho-ethanolamine acyltransferase (n-C18:0)_k2 (EC 2.3.1.40), encoded by b2836.
- 2-Acyl-sn-glycero-3-phosphoglycerol (n-C18:0) [cytosol] + ATP [cytosol] + octadecanoate (n-C18:0) [cytosol] + Enzyme_GPR_1134 → Enzyme_GPR_1134_complex. 2-acyl-glycerophospho-glycerol acyltransferase (n-C18:0)_k1 (EC 2.3.1.40), encoded by b2836.
- Enzyme_GPR_1134_complex → 2-Acyl-sn-glycero-3-phosphoethanolamine (n-C18:1) [cytosol] + ATP [cytosol] + octadecenoate (n-C18:1) [cytosol] + Enzyme_GPR_1134. 2-acyl-glycerophospho-ethanolamine acyltransferase (n-C18:1)_k1 (EC 2.3.1.40), encoded by b2836.
- 2-Acyl-sn-glycero-3-phosphoglycerol (n-C18:1) [cytosol] + ATP [cytosol] + octadecenoate (n-C18:1) [cytosol] + Enzyme_GPR_1134 → Enzyme_GPR_1134_complex. 2-acyl-glycerophospho-glycerol acyltransferase (n-C18:1)_k1 (EC 2.3.1.40), encoded by b2836.
- Enzyme_GPR_1134_complex → AMP [cytosol] + phosphatidylethanolamine (dioctadec-11-enoyl, n-C18:1) [cytosol] + Diphosphate [cytosol] + Enzyme_GPR_1134. 2-acyl-glycerophospho-ethanolamine acyltransferase (n-C18:1)_k2 (EC 2.3.1.40), encoded by b2836.
- Enzyme_GPR_1134_complex → 2-Acyl-sn-glycero-3-phosphoglycerol (n-C12:0) [cytosol] + ATP [cytosol] + Dodecanoate (n-C12:0) [cytosol] + Enzyme_GPR_1134. 2-acyl-glycerophospho-glycerol acyltransferase (n-C12:0)_k1 (EC 2.3.1.40), encoded by b2836.
- Enzyme_GPR_1134_complex → AMP [cytosol] + Phosphatidylglycerol (didodecanoyl, n-C12:0) [cytosol] + Diphosphate [cytosol] + Enzyme_GPR_1134. 2-acyl-glycerophospho-glycerol acyltransferase (n-C12:0)_k2 (EC 2.3.1.40), encoded by b2836.
- Enzyme_GPR_1134_complex → 2-Acyl-sn-glycero-3-phosphoglycerol (n-C14:0) [cytosol] + ATP [cytosol] + tetradecanoate (n-C14:0) [cytosol] + Enzyme_GPR_1134. 2-acyl-glycerophospho-glycerol acyltransferase (n-C14:0)_k1 (EC 2.3.1.40), encoded by b2836.
- Enzyme_GPR_1134_complex → AMP [cytosol] + Phosphatidylglycerol (ditetradecanoyl, n-C14:0) [cytosol] + Diphosphate [cytosol] + Enzyme_GPR_1134. 2-acyl-glycerophospho-glycerol acyltransferase (n-C14:0)_k2 (EC 2.3.1.40), encoded by b2836.
- Enzyme_GPR_1134_complex → 2-Acyl-sn-glycero-3-phosphoglycerol (n-C14:1) [cytosol] + ATP [cytosol] + tetradecenoate (n-C14:1) [cytosol] + Enzyme_GPR_1134. 2-acyl-glycerophospho-glycerol acyltransferase (n-C14:1)_k1 (EC 2.3.1.40), encoded by b2836.
- Enzyme_GPR_1134_complex → AMP [cytosol] + Phosphatidylglycerol (ditetradec-7-enoyl, n-C14:1) [cytosol] + Diphosphate [cytosol] + Enzyme_GPR_1134. 2-acyl-glycerophospho-glycerol acyltransferase (n-C14:1)_k2 (EC 2.3.1.40), encoded by b2836.
- Enzyme_GPR_1134_complex → 2-Acyl-sn-glycero-3-phosphoglycerol (n-C16:0) [cytosol] + ATP [cytosol] + Hexadecanoate (n-C16:0) [cytosol] + Enzyme_GPR_1134. 2-acyl-glycerophospho-glycerol acyltransferase (n-C16:0)_k1 (EC 2.3.1.40), encoded by b2836.
- 2-Acyl-sn-glycero-3-phosphoglycerol (n-C16:0) [cytosol] + H2O [cytosol] + Enzyme_GPR_1273 → Enzyme_GPR_1273_complex. Lysophospholipase L2 (2-acylglycerophosphoglycerol, n-C16:0)_k1 (EC 3.1.1.5), encoded by b3825.
- Enzyme_GPR_1273_complex → sn-Glycero-3-phosphoethanolamine [cytosol] + H+ [cytosol] + tetradecanoate (n-C14:0) [cytosol] + Enzyme_GPR_1273. Lysophospholipase L2 (2-acylglycerophosphoethanolamine, n-C14:0)_k2 (EC 3.1.1.5), encoded by b3825.
- 2-Acyl-sn-glycero-3-phosphoglycerol (n-C16:1) [cytosol] + H2O [cytosol] + Enzyme_GPR_1273 → Enzyme_GPR_1273_complex. Lysophospholipase L2 (2-acylglycerophosphoglycerol, n-C16:1)_k1 (EC 3.1.1.5), encoded by b3825.
- Enzyme_GPR_1273_complex → 2-Acyl-sn-glycero-3-phosphoethanolamine (n-C14:1) [cytosol] + H2O [cytosol] + Enzyme_GPR_1273. Lysophospholipase L2 (2-acylglycerophosphoethanolamine, n-C14:1)_k1 (EC 3.1.1.5), encoded by b3825.
- 2-Acyl-sn-glycero-3-phosphoglycerol (n-C18:0) [cytosol] + H2O [cytosol] + Enzyme_GPR_1273 → Enzyme_GPR_1273_complex. Lysophospholipase L2 (2-acylglycerophosphoglycerol, n-C18:0)_k1 (EC 3.1.1.5), encoded by b3825.
- Enzyme_GPR_1273_complex → sn-Glycero-3-phosphoethanolamine [cytosol] + H+ [cytosol] + tetradecenoate (n-C14:1) [cytosol] + Enzyme_GPR_1273. Lysophospholipase L2 (2-acylglycerophosphoethanolamine, n-C14:1)_k2 (EC 3.1.1.5), encoded by b3825.
- 2-Acyl-sn-glycero-3-phosphoglycerol (n-C18:1) [cytosol] + H2O [cytosol] + Enzyme_GPR_1273 → Enzyme_GPR_1273_complex. Lysophospholipase L2 (2-acylglycerophosphoglycerol, n-C18:1)_k1 (EC 3.1.1.5), encoded by b3825.
- Enzyme_GPR_1273_complex → 2-Acyl-sn-glycero-3-phosphoethanolamine (n-C16:0) [cytosol] + H2O [cytosol] + Enzyme_GPR_1273. Lysophospholipase L2 (2-acylglycerophosphoethanolamine, n-C16:0)_k1 (EC 3.1.1.5), encoded by b3825.
- Enzyme_GPR_1273_complex → sn-Glycero-3-phosphoethanolamine [cytosol] + H+ [cytosol] + Hexadecanoate (n-C16:0) [cytosol] + Enzyme_GPR_1273. Lysophospholipase L2 (2-acylglycerophosphoethanolamine, n-C16:0)_k2 (EC 3.1.1.5), encoded by b3825.
- sn-Glycero-3-phosphoethanolamine [cytosol] + H2O [cytosol] + Enzyme_GPR_1209 → Enzyme_GPR_1209_complex. Glycerophosphodiester phosphodiesterase (Glycerophosphoethanolamine)_k1 (EC 3.1.4.46), encoded by b3449.
- Enzyme_GPR_1209_complex → sn-Glycero-3-phosphoethanolamine [cytosol] + H2O [cytosol] + Enzyme_GPR_1209. Glycerophosphodiester phosphodiesterase (Glycerophosphoethanolamine)_k1 (EC 3.1.4.46), encoded by b3449.
- Glycerophosphoserine [cytosol] + H2O [cytosol] + Enzyme_GPR_1209 → Enzyme_GPR_1209_complex. Glycerophosphodiester phosphodiesterase (Glycerophosphoserine)_k1 (EC 3.1.4.46), encoded by b3449.
- Enzyme_GPR_1209_complex → Ethanolamine [cytosol] + Glycerol 3-phosphate [cytosol] + H+ [cytosol] + Enzyme_GPR_1209. Glycerophosphodiester phosphodiesterase (Glycerophosphoethanolamine)_k2 (EC 3.1.4.46), encoded by b3449.
- Glycerophosphoglycerol [cytosol] + H2O [cytosol] + Enzyme_GPR_1209 → Enzyme_GPR_1209_complex. Glycerophosphodiester phosphodiesterase (Glycerophosphoglycerol)_k1 (EC 3.1.4.46), encoded by b3449.
- Enzyme_GPR_1209_complex → Glycerophosphoserine [cytosol] + H2O [cytosol] + Enzyme_GPR_1209. Glycerophosphodiester phosphodiesterase (Glycerophosphoserine)_k1 (EC 3.1.4.46), encoded by b3449.
- Enzyme_GPR_1209_complex → Glycerol 3-phosphate [cytosol] + H+ [cytosol] + L-Serine [cytosol] + Enzyme_GPR_1209. Glycerophosphodiester phosphodiesterase (Glycerophosphoserine)_k2 (EC 3.1.4.46), encoded by b3449.
- Dodecanoly-phosphate (n-C12:0) [cytosol] + Glycerol 3-phosphate [cytosol] + Enzyme_GPR_1166 → Enzyme_GPR_1166_complex. acyl-phosphate:glycerol-3-phosphate acyltransferase (C12:0)_k1, encoded by b3059.
- Enzyme_GPR_1166_complex → Dodecanoly-phosphate (n-C12:0) [cytosol] + Glycerol 3-phosphate [cytosol] + Enzyme_GPR_1166. acyl-phosphate:glycerol-3-phosphate acyltransferase (C12:0)_k1, encoded by b3059.
- Glycerol 3-phosphate [cytosol] + Tetradecanoyl-phosphate (n-C14:0) [cytosol] + Enzyme_GPR_1166 → Enzyme_GPR_1166_complex. acyl-phosphate:glycerol-3-phosphate acyltransferase (C14:0)_k1, encoded by b3059.
- Enzyme_GPR_1166_complex → 1-dodecanoyl-sn-glycerol 3-phosphate [cytosol] + H+ [cytosol] + Phosphate [cytosol] + Enzyme_GPR_1166. acyl-phosphate:glycerol-3-phosphate acyltransferase (C12:0)_k2, encoded by b3059.
- 1-dodecanoyl-sn-glycerol 3-phosphate [cytosol] + Dodecanoyl-ACP (n-C12:0ACP) [cytosol] + Enzyme_GPR_1159 → Enzyme_GPR_1159_complex. 1-tetradecanoyl-sn-glycerol 3-phosphate O-acyltransferase (n-C12:0)_k1 (EC 2.3.1.51), encoded by b3018.
- Enzyme_GPR_1159_complex → 1-dodecanoyl-sn-glycerol 3-phosphate [cytosol] + Dodecanoyl-ACP (n-C12:0ACP) [cytosol] + Enzyme_GPR_1159. 1-tetradecanoyl-sn-glycerol 3-phosphate O-acyltransferase (n-C12:0)_k1 (EC 2.3.1.51), encoded by b3018.
- 1-tetradecanoyl-sn-glycerol 3-phosphate [cytosol] + Myristoyl-ACP (n-C14:0ACP) [cytosol] + Enzyme_GPR_1159 → Enzyme_GPR_1159_complex. 1-tetradecanoyl-sn-glycerol 3-phosphate O-acyltransferase (n-C14:0)_k1 (EC 2.3.1.51), encoded by b3018.
- Enzyme_GPR_1159_complex → acyl carrier protein [cytosol] + 1,2-didodecanoyl-sn-glycerol 3-phosphate [cytosol] + Enzyme_GPR_1159. 1-tetradecanoyl-sn-glycerol 3-phosphate O-acyltransferase (n-C12:0)_k2 (EC 2.3.1.51), encoded by b3018.
- 1-tetradec-7-enoyl-sn-glycerol 3-phosphate [cytosol] + cis-tetradec-7-enoyl-[acyl-carrier protein] (n-C14:1) [cytosol] + Enzyme_GPR_1159 → Enzyme_GPR_1159_complex. 1-tetradec-7-enoyl-sn-glycerol 3-phosphate O-acyltransferase (n-C14:1)_k1 (EC 2.3.1.51), encoded by b3018.
- Enzyme_GPR_1159_complex → 1-tetradecanoyl-sn-glycerol 3-phosphate [cytosol] + Myristoyl-ACP (n-C14:0ACP) [cytosol] + Enzyme_GPR_1159. 1-tetradecanoyl-sn-glycerol 3-phosphate O-acyltransferase (n-C14:0)_k1 (EC 2.3.1.51), encoded by b3018.
- 1-hexadecanoyl-sn-glycerol 3-phosphate [cytosol] + Palmitoyl-ACP (n-C16:0ACP) [cytosol] + Enzyme_GPR_1159 → Enzyme_GPR_1159_complex. 1-hexadecanoyl-sn-glycerol 3-phosphate O-acyltransferase (n-C16:0)_k1 (EC 2.3.1.51), encoded by b3018.
- Enzyme_GPR_1159_complex → acyl carrier protein [cytosol] + 1,2-ditetradecanoyl-sn-glycerol 3-phosphate [cytosol] + Enzyme_GPR_1159. 1-tetradecanoyl-sn-glycerol 3-phosphate O-acyltransferase (n-C14:0)_k2 (EC 2.3.1.51), encoded by b3018.
- 1-hexadec-9-enoyl-sn-glycerol 3-phosphate [cytosol] + cis-hexadec-9-enoyl-[acyl-carrier protein] (n-C16:1) [cytosol] + Enzyme_GPR_1159 → Enzyme_GPR_1159_complex. 1-hexadec-7-enoyl-sn-glycerol 3-phosphate O-acyltransferase (n-C16:1)_k1 (EC 2.3.1.51), encoded by b3018.
- Enzyme_GPR_1159_complex → 1-tetradec-7-enoyl-sn-glycerol 3-phosphate [cytosol] + cis-tetradec-7-enoyl-[acyl-carrier protein] (n-C14:1) [cytosol] + Enzyme_GPR_1159. 1-tetradec-7-enoyl-sn-glycerol 3-phosphate O-acyltransferase (n-C14:1)_k1 (EC 2.3.1.51), encoded by b3018.
- 1-octadecanoyl-sn-glycerol 3-phosphate [cytosol] + Octadecanoyl-ACP (n-C18:0ACP) [cytosol] + Enzyme_GPR_1159 → Enzyme_GPR_1159_complex. 1-octadecanoyl-sn-glycerol 3-phosphate O-acyltransferase (n-C18:0)_k1 (EC 2.3.1.51), encoded by b3018.
- Enzyme_GPR_1159_complex → acyl carrier protein [cytosol] + 1,2-ditetradec-7-enoyl-sn-glycerol 3-phosphate [cytosol] + Enzyme_GPR_1159. 1-tetradec-7-enoyl-sn-glycerol 3-phosphate O-acyltransferase (n-C14:1)_k2 (EC 2.3.1.51), encoded by b3018.
- 1-octadec-11-enoyl-sn-glycerol 3-phosphate [cytosol] + cis-octadec-11-enoyl-[acyl-carrier protein] (n-C18:1) [cytosol] + Enzyme_GPR_1159 → Enzyme_GPR_1159_complex. 1-octadec-7-enoyl-sn-glycerol 3-phosphate O-acyltransferase (n-C18:1)_k1 (EC 2.3.1.51), encoded by b3018.
- Enzyme_GPR_1159_complex → 1-hexadecanoyl-sn-glycerol 3-phosphate [cytosol] + Palmitoyl-ACP (n-C16:0ACP) [cytosol] + Enzyme_GPR_1159. 1-hexadecanoyl-sn-glycerol 3-phosphate O-acyltransferase (n-C16:0)_k1 (EC 2.3.1.51), encoded by b3018.
- H+ [cytosol] + Palmitoyl-ACP (n-C16:0ACP) [cytosol] + Phosphate [cytosol] + Enzyme_GPR_129 → Enzyme_GPR_129_complex. acyl-(acyl carrier protein):phosphate acyltransferase (C16:0)_k1, encoded by b1094 and b1090.
- Enzyme_GPR_129_complex → Dodecanoyl-ACP (n-C12:0ACP) [cytosol] + H+ [cytosol] + Phosphate [cytosol] + Enzyme_GPR_129. acyl-(acyl carrier protein):phosphate acyltransferase (C12:0)_k1, encoded by b1094 and b1090.
- Dodecanoyl-ACP (n-C12:0ACP) [cytosol] + H+ [cytosol] + Phosphate [cytosol] + Enzyme_GPR_129 → Enzyme_GPR_129_complex. acyl-(acyl carrier protein):phosphate acyltransferase (C12:0)_k1, encoded by b1094 and b1090.
- Enzyme_GPR_129_complex → acyl carrier protein [cytosol] + Dodecanoly-phosphate (n-C12:0) [cytosol] + Enzyme_GPR_129. acyl-(acyl carrier protein):phosphate acyltransferase (C12:0)_k2, encoded by b1094 and b1090.
- H+ [cytosol] + Myristoyl-ACP (n-C14:0ACP) [cytosol] + Phosphate [cytosol] + Enzyme_GPR_129 → Enzyme_GPR_129_complex. acyl-(acyl carrier protein):phosphate acyltransferase (C14:0)_k1, encoded by b1094 and b1090.
- Enzyme_GPR_129_complex → H+ [cytosol] + Myristoyl-ACP (n-C14:0ACP) [cytosol] + Phosphate [cytosol] + Enzyme_GPR_129. acyl-(acyl carrier protein):phosphate acyltransferase (C14:0)_k1, encoded by b1094 and b1090.
- H+ [cytosol] + Phosphate [cytosol] + cis-tetradec-7-enoyl-[acyl-carrier protein] (n-C14:1) [cytosol] + Enzyme_GPR_129 → Enzyme_GPR_129_complex. acyl-(acyl carrier protein):phosphate acyltransferase (C14:1)_k1, encoded by b1094 and b1090.
- Enzyme_GPR_129_complex → acyl carrier protein [cytosol] + Tetradecanoyl-phosphate (n-C14:0) [cytosol] + Enzyme_GPR_129. acyl-(acyl carrier protein):phosphate acyltransferase (C14:0)_k2, encoded by b1094 and b1090.
- H+ [cytosol] + cis-hexadec-9-enoyl-[acyl-carrier protein] (n-C16:1) [cytosol] + Phosphate [cytosol] + Enzyme_GPR_129 → Enzyme_GPR_129_complex. acyl-(acyl carrier protein):phosphate acyltransferase (C16:1)_k1, encoded by b1094 and b1090.
- Enzyme_GPR_129_complex → H+ [cytosol] + Phosphate [cytosol] + cis-tetradec-7-enoyl-[acyl-carrier protein] (n-C14:1) [cytosol] + Enzyme_GPR_129. acyl-(acyl carrier protein):phosphate acyltransferase (C14:1)_k1, encoded by b1094 and b1090.
- H+ [cytosol] + Octadecanoyl-ACP (n-C18:0ACP) [cytosol] + Phosphate [cytosol] + Enzyme_GPR_129 → Enzyme_GPR_129_complex. acyl-(acyl carrier protein):phosphate acyltransferase (C18:0)_k1, encoded by b1094 and b1090.
- Enzyme_GPR_129_complex → acyl carrier protein [cytosol] + Tetradecanoyl-phosphate (n-C14:1) [cytosol] + Enzyme_GPR_129. acyl-(acyl carrier protein):phosphate acyltransferase (C14:1)_k2, encoded by b1094 and b1090.
- H+ [cytosol] + cis-octadec-11-enoyl-[acyl-carrier protein] (n-C18:1) [cytosol] + Phosphate [cytosol] + Enzyme_GPR_129 → Enzyme_GPR_129_complex. acyl-(acyl carrier protein):phosphate acyltransferase (C18:1)_k1, encoded by b1094 and b1090.
- Enzyme_GPR_129_complex → H+ [cytosol] + Palmitoyl-ACP (n-C16:0ACP) [cytosol] + Phosphate [cytosol] + Enzyme_GPR_129. acyl-(acyl carrier protein):phosphate acyltransferase (C16:0)_k1, encoded by b1094 and b1090.
- Glycerol 3-phosphate [cytosol] + Palmitoyl-ACP (n-C16:0ACP) [cytosol] + Enzyme_GPR_132 → Enzyme_GPR_132_complex. glycerol-3-phosphate acyltransferase (C16:0)_k1 (EC 2.3.1.15), encoded by b1094 and b4041.
- Enzyme_GPR_132_complex → Dodecanoyl-ACP (n-C12:0ACP) [cytosol] + Glycerol 3-phosphate [cytosol] + Enzyme_GPR_132. glycerol-3-phosphate acyltransferase (C12:0)_k1 (EC 2.3.1.15), encoded by b1094 and b4041.
- Dodecanoyl-ACP (n-C12:0ACP) [cytosol] + Glycerol 3-phosphate [cytosol] + Enzyme_GPR_132 → Enzyme_GPR_132_complex. glycerol-3-phosphate acyltransferase (C12:0)_k1 (EC 2.3.1.15), encoded by b1094 and b4041.
- Enzyme_GPR_132_complex → 1-dodecanoyl-sn-glycerol 3-phosphate [cytosol] + acyl carrier protein [cytosol] + Enzyme_GPR_132. glycerol-3-phosphate acyltransferase (C12:0)_k2 (EC 2.3.1.15), encoded by b1094 and b4041.
- Glycerol 3-phosphate [cytosol] + Myristoyl-ACP (n-C14:0ACP) [cytosol] + Enzyme_GPR_132 → Enzyme_GPR_132_complex. glycerol-3-phosphate acyltransferase (C14:0)_k1 (EC 2.3.1.15), encoded by b1094 and b4041.
- Enzyme_GPR_132_complex → Glycerol 3-phosphate [cytosol] + Myristoyl-ACP (n-C14:0ACP) [cytosol] + Enzyme_GPR_132. glycerol-3-phosphate acyltransferase (C14:0)_k1 (EC 2.3.1.15), encoded by b1094 and b4041.
- Glycerol 3-phosphate [cytosol] + cis-tetradec-7-enoyl-[acyl-carrier protein] (n-C14:1) [cytosol] + Enzyme_GPR_132 → Enzyme_GPR_132_complex. glycerol-3-phosphate acyltransferase (C14:1)_k1 (EC 2.3.1.15), encoded by b1094 and b4041.
- Enzyme_GPR_132_complex → 1-tetradecanoyl-sn-glycerol 3-phosphate [cytosol] + acyl carrier protein [cytosol] + Enzyme_GPR_132. glycerol-3-phosphate acyltransferase (C14:0)_k2 (EC 2.3.1.15), encoded by b1094 and b4041.
- Glycerol 3-phosphate [cytosol] + cis-hexadec-9-enoyl-[acyl-carrier protein] (n-C16:1) [cytosol] + Enzyme_GPR_132 → Enzyme_GPR_132_complex. glycerol-3-phosphate acyltransferase (C16:1)_k1 (EC 2.3.1.15), encoded by b1094 and b4041.
- Enzyme_GPR_132_complex → Glycerol 3-phosphate [cytosol] + cis-tetradec-7-enoyl-[acyl-carrier protein] (n-C14:1) [cytosol] + Enzyme_GPR_132. glycerol-3-phosphate acyltransferase (C14:1)_k1 (EC 2.3.1.15), encoded by b1094 and b4041.
- Glycerol 3-phosphate [cytosol] + Octadecanoyl-ACP (n-C18:0ACP) [cytosol] + Enzyme_GPR_132 → Enzyme_GPR_132_complex. glycerol-3-phosphate acyltransferase (C18:0)_k1 (EC 2.3.1.15), encoded by b1094 and b4041.
- Enzyme_GPR_132_complex → 1-tetradec-7-enoyl-sn-glycerol 3-phosphate [cytosol] + acyl carrier protein [cytosol] + Enzyme_GPR_132. glycerol-3-phosphate acyltransferase (C14:1)_k2 (EC 2.3.1.15), encoded by b1094 and b4041.
- Glycerol 3-phosphate [cytosol] + cis-octadec-11-enoyl-[acyl-carrier protein] (n-C18:1) [cytosol] + Enzyme_GPR_132 → Enzyme_GPR_132_complex. glycerol-3-phosphate acyltransferase (C18:1)_k1 (EC 2.3.1.15), encoded by b1094 and b4041.
- Enzyme_GPR_132_complex → Glycerol 3-phosphate [cytosol] + Palmitoyl-ACP (n-C16:0ACP) [cytosol] + Enzyme_GPR_132. glycerol-3-phosphate acyltransferase (C16:0)_k1 (EC 2.3.1.15), encoded by b1094 and b4041.
- Glycerol 3-phosphate [cytosol] + Tetradecanoyl-phosphate (n-C14:1) [cytosol] + Enzyme_GPR_1166 → Enzyme_GPR_1166_complex. acyl-phosphate:glycerol-3-phosphate acyltransferase (C14:1)_k1, encoded by b3059.
- Enzyme_GPR_1166_complex → Glycerol 3-phosphate [cytosol] + Tetradecanoyl-phosphate (n-C14:0) [cytosol] + Enzyme_GPR_1166. acyl-phosphate:glycerol-3-phosphate acyltransferase (C14:0)_k1, encoded by b3059.
- Glycerol 3-phosphate [cytosol] + Hexadecanoyl-phosphate (n-C16:0) [cytosol] + Enzyme_GPR_1166 → Enzyme_GPR_1166_complex. acyl-phosphate:glycerol-3-phosphate acyltransferase (C16:0)_k1, encoded by b3059.
- Enzyme_GPR_1166_complex → 1-tetradecanoyl-sn-glycerol 3-phosphate [cytosol] + H+ [cytosol] + Phosphate [cytosol] + Enzyme_GPR_1166. acyl-phosphate:glycerol-3-phosphate acyltransferase (C14:0)_k2, encoded by b3059.
- Glycerol 3-phosphate [cytosol] + Hexadecanoyl-phosphate (n-C16:1) [cytosol] + Enzyme_GPR_1166 → Enzyme_GPR_1166_complex. acyl-phosphate:glycerol-3-phosphate acyltransferase (C16:1)_k1, encoded by b3059.
- Enzyme_GPR_1166_complex → Glycerol 3-phosphate [cytosol] + Tetradecanoyl-phosphate (n-C14:1) [cytosol] + Enzyme_GPR_1166. acyl-phosphate:glycerol-3-phosphate acyltransferase (C14:1)_k1, encoded by b3059.
- Glycerol 3-phosphate [cytosol] + Octadecanoyl-phosphate (n-C18:0) [cytosol] + Enzyme_GPR_1166 → Enzyme_GPR_1166_complex. acyl-phosphate:glycerol-3-phosphate acyltransferase (C18:0)_k1, encoded by b3059.
- Enzyme_GPR_1166_complex → 1-tetradec-7-enoyl-sn-glycerol 3-phosphate [cytosol] + H+ [cytosol] + Phosphate [cytosol] + Enzyme_GPR_1166. acyl-phosphate:glycerol-3-phosphate acyltransferase (C14:1)_k2, encoded by b3059.
- Glycerol 3-phosphate [cytosol] + Octadecanoyl-phosphate (n-C18:1) [cytosol] + Enzyme_GPR_1166 → Enzyme_GPR_1166_complex. acyl-phosphate:glycerol-3-phosphate acyltransferase (C18:1)_k1, encoded by b3059.
- Enzyme_GPR_1166_complex → Glycerol 3-phosphate [cytosol] + Hexadecanoyl-phosphate (n-C16:0) [cytosol] + Enzyme_GPR_1166. acyl-phosphate:glycerol-3-phosphate acyltransferase (C16:0)_k1, encoded by b3059.
- CDP-1,2-didodecanoylglycerol [cytosol] + Glycerol 3-phosphate [cytosol] + Enzyme_GPR_1026 → Enzyme_GPR_1026_complex. Phosphatidylglycerol synthase (n-C12:0)_k1 (EC 2.7.8.5), encoded by b1912.
- Enzyme_GPR_1026_complex → CDP-1,2-didodecanoylglycerol [cytosol] + Glycerol 3-phosphate [cytosol] + Enzyme_GPR_1026. Phosphatidylglycerol synthase (n-C12:0)_k1 (EC 2.7.8.5), encoded by b1912.
- CDP-1,2-ditetradecanoylglycerol [cytosol] + Glycerol 3-phosphate [cytosol] + Enzyme_GPR_1026 → Enzyme_GPR_1026_complex. Phosphatidylglycerol synthase (n-C14:0)_k1 (EC 2.7.8.5), encoded by b1912.
- Enzyme_GPR_1026_complex → CMP [cytosol] + H+ [cytosol] + Phosphatidylglycerophosphate (didodecanoyl, n-C12:0) [cytosol] + Enzyme_GPR_1026. Phosphatidylglycerol synthase (n-C12:0)_k2 (EC 2.7.8.5), encoded by b1912.
- CDP-1,2-ditetradec-7-enoylglycerol [cytosol] + Glycerol 3-phosphate [cytosol] + Enzyme_GPR_1026 → Enzyme_GPR_1026_complex. Phosphatidylglycerol synthase (n-C14:1)_k1 (EC 2.7.8.5), encoded by b1912.
- Enzyme_GPR_1026_complex → CDP-1,2-ditetradecanoylglycerol [cytosol] + Glycerol 3-phosphate [cytosol] + Enzyme_GPR_1026. Phosphatidylglycerol synthase (n-C14:0)_k1 (EC 2.7.8.5), encoded by b1912.
- CDP-1,2-dihexadecanoylglycerol [cytosol] + Glycerol 3-phosphate [cytosol] + Enzyme_GPR_1026 → Enzyme_GPR_1026_complex. Phosphatidylglycerol synthase (n-C16:0)_k1 (EC 2.7.8.5), encoded by b1912.
- Enzyme_GPR_1026_complex → CMP [cytosol] + H+ [cytosol] + Phosphatidylglycerophosphate (ditetradecanoyl, n-C14:0) [cytosol] + Enzyme_GPR_1026. Phosphatidylglycerol synthase (n-C14:0)_k2 (EC 2.7.8.5), encoded by b1912.
- CDP-1,2-dihexadec-9-enoylglycerol [cytosol] + Glycerol 3-phosphate [cytosol] + Enzyme_GPR_1026 → Enzyme_GPR_1026_complex. Phosphatidylglycerol synthase (n-C16:1)_k1 (EC 2.7.8.5), encoded by b1912.
- Enzyme_GPR_1026_complex → CDP-1,2-ditetradec-7-enoylglycerol [cytosol] + Glycerol 3-phosphate [cytosol] + Enzyme_GPR_1026. Phosphatidylglycerol synthase (n-C14:1)_k1 (EC 2.7.8.5), encoded by b1912.
- CDP-1,2-dioctadecanoylglycerol [cytosol] + Glycerol 3-phosphate [cytosol] + Enzyme_GPR_1026 → Enzyme_GPR_1026_complex. Phosphatidylglycerol synthase (n-C18:0)_k1 (EC 2.7.8.5), encoded by b1912.
- Enzyme_GPR_1026_complex → CMP [cytosol] + H+ [cytosol] + Phosphatidylglycerophosphate (ditetradec-7-enoyl, n-C14:1) [cytosol] + Enzyme_GPR_1026. Phosphatidylglycerol synthase (n-C14:1)_k2 (EC 2.7.8.5), encoded by b1912.
- CDP-1,2-dioctadec-11-enoylglycerol [cytosol] + Glycerol 3-phosphate [cytosol] + Enzyme_GPR_1026 → Enzyme_GPR_1026_complex. Phosphatidylglycerol synthase (n-C18:1)_k1 (EC 2.7.8.5), encoded by b1912.
- Enzyme_GPR_1026_complex → CDP-1,2-dihexadecanoylglycerol [cytosol] + Glycerol 3-phosphate [cytosol] + Enzyme_GPR_1026. Phosphatidylglycerol synthase (n-C16:0)_k1 (EC 2.7.8.5), encoded by b1912.
- CDP-1,2-dihexadecanoylglycerol [cytosol] + H2O [cytosol] + Enzyme_GPR_1288 → Enzyme_GPR_1288_complex. CDP-Diacylglycerol pyrophostatase (n-C16:0)_k1 (EC 3.6.1.26), encoded by b3918.
- Enzyme_GPR_1288_complex → CDP-1,2-didodecanoylglycerol [cytosol] + H2O [cytosol] + Enzyme_GPR_1288. CDP-Diacylglycerol pyrophostatase (n-C12:0)_k1 (EC 3.6.1.26), encoded by b3918.
- CDP-1,2-didodecanoylglycerol [cytosol] + H2O [cytosol] + Enzyme_GPR_1288 → Enzyme_GPR_1288_complex. CDP-Diacylglycerol pyrophostatase (n-C12:0)_k1 (EC 3.6.1.26), encoded by b3918.
- Enzyme_GPR_1288_complex → CMP [cytosol] + 2 H+ [cytosol] + 1,2-didodecanoyl-sn-glycerol 3-phosphate [cytosol] + Enzyme_GPR_1288. CDP-Diacylglycerol pyrophostatase (n-C12:0)_k2 (EC 3.6.1.26), encoded by b3918.
- CDP-1,2-ditetradecanoylglycerol [cytosol] + H2O [cytosol] + Enzyme_GPR_1288 → Enzyme_GPR_1288_complex. CDP-Diacylglycerol pyrophostatase (n-C14:0)_k1 (EC 3.6.1.26), encoded by b3918.
- Enzyme_GPR_1288_complex → CDP-1,2-ditetradecanoylglycerol [cytosol] + H2O [cytosol] + Enzyme_GPR_1288. CDP-Diacylglycerol pyrophostatase (n-C14:0)_k1 (EC 3.6.1.26), encoded by b3918.
- CDP-1,2-ditetradec-7-enoylglycerol [cytosol] + H2O [cytosol] + Enzyme_GPR_1288 → Enzyme_GPR_1288_complex. CDP-Diacylglycerol pyrophostatase (n-C14:1)_k1 (EC 3.6.1.26), encoded by b3918.
- Enzyme_GPR_1288_complex → CMP [cytosol] + 2 H+ [cytosol] + 1,2-ditetradecanoyl-sn-glycerol 3-phosphate [cytosol] + Enzyme_GPR_1288. CDP-Diacylglycerol pyrophostatase (n-C14:0)_k2 (EC 3.6.1.26), encoded by b3918.
- CDP-1,2-dihexadec-9-enoylglycerol [cytosol] + H2O [cytosol] + Enzyme_GPR_1288 → Enzyme_GPR_1288_complex. CDP-Diacylglycerol pyrophostatase (n-C16:1)_k1 (EC 3.6.1.26), encoded by b3918.
- Enzyme_GPR_1288_complex → CDP-1,2-ditetradec-7-enoylglycerol [cytosol] + H2O [cytosol] + Enzyme_GPR_1288. CDP-Diacylglycerol pyrophostatase (n-C14:1)_k1 (EC 3.6.1.26), encoded by b3918.
- CDP-1,2-dioctadecanoylglycerol [cytosol] + H2O [cytosol] + Enzyme_GPR_1288 → Enzyme_GPR_1288_complex. CDP-Diacylglycerol pyrophostatase (n-C18:0)_k1 (EC 3.6.1.26), encoded by b3918.
- Enzyme_GPR_1288_complex → CMP [cytosol] + 2 H+ [cytosol] + 1,2-ditetradec-7-enoyl-sn-glycerol 3-phosphate [cytosol] + Enzyme_GPR_1288. CDP-Diacylglycerol pyrophostatase (n-C14:1)_k2 (EC 3.6.1.26), encoded by b3918.
- CDP-1,2-dioctadec-11-enoylglycerol [cytosol] + H2O [cytosol] + Enzyme_GPR_1288 → Enzyme_GPR_1288_complex. CDP-Diacylglycerol pyrophostatase (n-C18:1)_k1 (EC 3.6.1.26), encoded by b3918.

Subsystem: Glycerophospholipid Metabolism